One subsystem of SRR22360819_bin.12 (ParkinsonLab/Chicken_microbiome), a genome-scale metabolic model of an organism or community that the file does not name: 11 reactions and 3 genes.

reaction | equation | compartment | EC | gene rule | PMID
Adenosine:phosphate alpha-D-ribosyltransferase | Phosphate + Adenosine ⇌ Ribose 1-phosphate + Adenine | cytosol | 2.4.2.1 | k141_22412_10390_9653 | -
Deoxyadenosine:orthophosphate ribosyltransferase | Phosphate + Deoxyadenosine ⇌ Adenine + deoxyribose-1-phosphate | cytosol | 2.4.2.1 | k141_22412_10390_9653 | -
Deoxyguanosine:orthophosphate ribosyltransferase | Phosphate + Deoxyguanosine ⇌ deoxyribose-1-phosphate + Guanine | cytosol | 2.4.2.2, 2.4.2.4 | k141_22412_10390_9653 or k141_2346_23025_24305 or k141_60914_5815_4622 | -
guanosine:phosphate alpha-D-ribosyltransferase | Phosphate + Guanosine ⇌ Ribose 1-phosphate + Guanine | cytosol | 2.4.2.1 | k141_22412_10390_9653 | -
inosine:phosphate alpha-D-ribosyltransferase | Phosphate + Inosine ⇌ Ribose 1-phosphate + HYXN | cytosol | 2.4.2.1 | k141_22412_10390_9653 | -
Deoxyinosine:orthophosphate ribosyltransferase | Phosphate + Deoxyinosine ⇌ deoxyribose-1-phosphate + HYXN | cytosol | 2.4.2.2, 2.4.2.4 | k141_22412_10390_9653 or k141_2346_23025_24305 or k141_60914_5815_4622 | -
deoxyuridine:orthophosphate 2-deoxy-D-ribosyltransferase | Phosphate + Deoxyuridine ⇌ Uracil + deoxyribose-1-phosphate | cytosol | 2.4.2.2, 2.4.2.4 | k141_22412_10390_9653 or k141_2346_23025_24305 or k141_60914_5815_4622 | -
purine-nucleoside:phosphate ribosyltransferase | Phosphate + Nebularine ⇌ Ribose 1-phosphate + Purine | cytosol | 2.4.2.1 | k141_22412_10390_9653 | -
N-Ribosylnicotinamide:orthophosphate ribosyltransferase | Phosphate + N-Ribosylnicotinamide → H+ + Ribose 1-phosphate + Nicotinamide | cytosol | 2.4.2.1 | k141_22412_10390_9653 | -
Nicotinate D-ribonucleoside:orthophosphate ribosyltransferase | Phosphate + Nicotinate D-ribonucleoside → H+ + Ribose 1-phosphate + Niacin | cytosol | 2.4.2.1 | k141_22412_10390_9653 | -
Xanthosine:orthophosphate ribosyltransferase | Phosphate + Xanthosine → Ribose 1-phosphate + XAN | cytosol | 2.4.2.1 | k141_22412_10390_9653 | -

Genes: k141_22412_10390_9653, k141_2346_23025_24305, k141_60914_5815_4622

Subsystem: adenine and adenosine salvage I